Transport, extracellular in Streptococcus pneumoniae GA47281
Subsystem of AGORA2 Streptococcus pneumoniae GA47281, a genome-scale metabolic model of Streptococcus pneumoniae GA47281, version 2.01. It holds 142 reactions and 112 genes.

reaction | equation | compartment | EC | gene rule | PMID
4ABZt2: 4-aminobenzoic acid transport via proton symport | 4-Aminobenzoate [extracellular space] + H+ [extracellular space] => 4-Aminobenzoate [cytosol] + H+ [cytosol] | several | - | - | -
ACALDt: Acetaldehyde Reversible Transport | Acetaldehyde [extracellular space] <=> Acetaldehyde [cytosol] | several | - | - | -
ACGAMt2: N-acetylglucosamine transport via proton symport irreversible | N-acetyl-D-glucosamine [extracellular space] + H+ [extracellular space] => N-acetyl-D-glucosamine [cytosol] + H+ [cytosol] | several | - | - | -
ACGApts: N-Acetyl-D-glucosamine transport via PEP:Pyr PTS | N-acetyl-D-glucosamine [extracellular space] + Phosphoenolpyruvate [cytosol] => N-acetyl-D-glucosamine 6-phosphate(2-) [cytosol] + Pyruvate [cytosol] | several | 2.7.1.69 | SPAR90_RS08825 and unknown genes | -
ACNAMabc: N-acetylneuraminic acid uptake via ABC transporter | N-acetylneuraminate [extracellular space] + ATP [cytosol] + H2O [cytosol] => N-acetylneuraminate [cytosol] + ADP [cytosol] + H+ [cytosol] + phosphate [cytosol] | several | - | - | -
ACtr: acetate transporter | Acetate [extracellular space] <=> Acetate [cytosol] | several | - | - | -
ADEt2: adenine transport in via proton symport | Adenine [extracellular space] + H+ [extracellular space] => Adenine [cytosol] + H+ [cytosol] | several | - | - | -
ALAASPabc: L-alanyl-L-aspartate transport via ABC system | L-alanyl-L-aspartate [extracellular space] + ATP [cytosol] + H2O [cytosol] => ADP [cytosol] + L-alanyl-L-aspartate [cytosol] + H+ [cytosol] + phosphate [cytosol] | several | - | SPAR90_RS11895 or SPAR90_RS11905 or SPAR90_RS11900 or (SPAR90_RS11915 or SPAR90_RS14215 or SPAR90_RS05200 or SPAR90_RS10225 or SPAR90_RS07370) | -
ALAGLNabc: L-alanyl-L-glutamine transport via ABC system | L-alanyl-L-glutamine [extracellular space] + ATP [cytosol] + H2O [cytosol] => ADP [cytosol] + L-alanyl-L-glutamine [cytosol] + H+ [cytosol] + phosphate [cytosol] | several | - | SPAR90_RS11895 or SPAR90_RS11905 or SPAR90_RS11900 or (SPAR90_RS10225 or SPAR90_RS14215 or SPAR90_RS11915 or SPAR90_RS05200 or SPAR90_RS07370) | -
ALAGLUabc: L-alanyl-L-glutamate transport via ABC system | L-alanyl-L-glutamate [extracellular space] + ATP [cytosol] + H2O [cytosol] => ADP [cytosol] + L-alanyl-L-glutamate [cytosol] + H+ [cytosol] + phosphate [cytosol] | several | - | SPAR90_RS11895 or SPAR90_RS11905 or SPAR90_RS11900 or (SPAR90_RS10225 or SPAR90_RS14215 or SPAR90_RS11915 or SPAR90_RS05200 or SPAR90_RS07370) | -
ALAGLYabc: L-alanylglycine transport via ABC system | L-alanylglycine [extracellular space] + ATP [cytosol] + H2O [cytosol] => ADP [cytosol] + L-alanylglycine [cytosol] + H+ [cytosol] + phosphate [cytosol] | several | - | SPAR90_RS11895 or SPAR90_RS11905 or SPAR90_RS11900 or (SPAR90_RS07370 or SPAR90_RS10225 or SPAR90_RS14215 or SPAR90_RS05200 or SPAR90_RS11915) | -
ALAHISabc: L-alanyl-L-histidine transport via ABC system | L-alanyl-L-histidine [extracellular space] + ATP [cytosol] + H2O [cytosol] => ADP [cytosol] + L-alanyl-L-histidine [cytosol] + H+ [cytosol] + phosphate [cytosol] | several | - | SPAR90_RS11895 or SPAR90_RS11905 or SPAR90_RS11900 or (SPAR90_RS14215 or SPAR90_RS05200 or SPAR90_RS11915 or SPAR90_RS10225 or SPAR90_RS07370) | -
ALALEUabc: L-alanyl-L-leucine transport via ABC system | L-alanyl-L-leucine [extracellular space] + ATP [cytosol] + H2O [cytosol] => ADP [cytosol] + L-alanyl-L-leucine [cytosol] + H+ [cytosol] + phosphate [cytosol] | several | - | SPAR90_RS11895 or SPAR90_RS11905 or SPAR90_RS11900 or (SPAR90_RS07370 or SPAR90_RS14215 or SPAR90_RS05200 or SPAR90_RS11915 or SPAR90_RS10225) | -
ALATHRabc: L-alanyl-L-threonine transport via ABC system | L-alanyl-L-threonine [extracellular space] + ATP [cytosol] + H2O [cytosol] => ADP [cytosol] + L-alanyl-L-threonine [cytosol] + H+ [cytosol] + phosphate [cytosol] | several | - | SPAR90_RS11895 or SPAR90_RS11905 or SPAR90_RS11900 or (SPAR90_RS07370 or SPAR90_RS10225 or SPAR90_RS14215 or SPAR90_RS11915 or SPAR90_RS05200) | -
ALAt2r: L-Alanine Reversible Transport via Proton Symport | L-alanine [extracellular space] + H+ [extracellular space] <=> L-alanine [cytosol] + H+ [cytosol] | several | - | - | -
ARBTpts: arbutin transport via PEP:Pyr PTS | Arbutin [extracellular space] + Phosphoenolpyruvate [cytosol] => Arbutin 6-phosphate [cytosol] + Pyruvate [cytosol] | several | - | unknown genes and SPAR90_RS08825 | -
ARBabc: L-arabinose transport via ABC system | L-arabinose [extracellular space] + ATP [cytosol] + H2O [cytosol] => ADP [cytosol] + L-arabinose [cytosol] + H+ [cytosol] + phosphate [cytosol] | several | 3.6.3.17 | ((SPAR90_RS11935 or SPAR90_RS11465) and (SPAR90_RS11940 or SPAR90_RS03845) and SPAR90_RS11945) or SPAR90_RS10495 | -
ARGt2: L arginine transport in via proton symport | L-arginine [extracellular space] + H+ [extracellular space] => L-arginine [cytosol] + H+ [cytosol] | several | - | - | -
r1667: Y+Lat2 Utilized Transport | L-arginine [extracellular space] + Ornithine [cytosol] <=> L-arginine [cytosol] + Ornithine [extracellular space] | several | - | 760831.3.2079.peg | -
ASNt2r: L-asparagine reversible transport via proton symport | L-asparagine [extracellular space] + H+ [extracellular space] <=> L-asparagine [cytosol] + H+ [cytosol] | several | - | - | -
ASPt2r: L-aspartate reversible transport via proton symport | L-aspartate [extracellular space] + H+ [extracellular space] <=> L-aspartate [cytosol] + H+ [cytosol] | several | - | - | -
BTNabc: Biotin transport via ABC system | ATP [cytosol] + Biotin [extracellular space] + H2O [cytosol] => ADP [cytosol] + Biotin [cytosol] + H+ [cytosol] + phosphate [cytosol] | several | - | 760831.3.1410_16.peg | -
CAt4i: Calcium transport via proton antiport, irreversible | calcium(2+) [extracellular space] + H+ [cytosol] => calcium(2+) [cytosol] + H+ [extracellular space] | several | - | - | -
CD2abc1: cadmium transport out via ABC system | ATP [cytosol] + Cadmium [cytosol] + H2O [cytosol] => ADP [cytosol] + Cadmium [extracellular space] + H+ [cytosol] + phosphate [cytosol] | several | 3.6.3.3, 3.6.3.46 | SPAR90_RS13170 or SPAR90_RS06775 | -
CD2t6r: cadmium transport out via antiport, reversible | Cadmium [cytosol] + H+ [extracellular space] + potassium [extracellular space] <=> Cadmium [extracellular space] + H+ [cytosol] + potassium [cytosol] | several | - | SPAR90_RS11730 | -
Kt1r: potassium transport via uniport reversible (facilitated diffusion) | potassium [extracellular space] <=> potassium [cytosol] | several | - | - | -
Kt3: potassium proton antiporter irreversible | H+ [extracellular space] + potassium [cytosol] => H+ [cytosol] + potassium [extracellular space] | several | - | (SPAR90_RS03785 or SPAR90_RS05690) or (SPAR90_RS03790 or SPAR90_RS05695) | -
ZN2t4: Zinc transport out via antiport | H+ [extracellular space] + potassium [extracellular space] + Zinc [cytosol] <=> H+ [cytosol] + potassium [cytosol] + Zinc [extracellular space] | several | - | SPAR90_RS11730 | -
ZNabc: zinc transport via ABC system | ATP [cytosol] + H2O [cytosol] + Zinc [extracellular space] => ADP [cytosol] + H+ [cytosol] + phosphate [cytosol] + Zinc [cytosol] | several | 3.6.3.5 | unknown gene and SPAR90_RS13515 and SPAR90_RS13520 | -
CELBpts: cellobiose transport via PEPPyr PTS | cellobiose [extracellular space] + Phosphoenolpyruvate [cytosol] => 6-Phospho-beta-D-glucosyl-(1,4)-D-glucose [cytosol] + Pyruvate [cytosol] | several | - | ((SPAR90_RS04955 or SPAR90_RS04645 or SPAR90_RS12900) and (SPAR90_RS04965 or SPAR90_RS12890 or SPAR90_RS04655 or SPAR90_RS05665)) or (SPAR90_RS04650 or SPAR90_RS04945 or SPAR90_RS12895) | -
CGLYabc: L-cysteinylglycine transport via ABC system | ATP [cytosol] + L-cysteinylglycine [extracellular space] + H2O [cytosol] => ADP [cytosol] + L-cysteinylglycine [cytosol] + H+ [cytosol] + phosphate [cytosol] | several | - | SPAR90_RS11895 or SPAR90_RS11905 or SPAR90_RS11900 or (SPAR90_RS07370 or SPAR90_RS10225 or SPAR90_RS14215 or SPAR90_RS11915 or SPAR90_RS05200) | -
CO2t: CO2 Transporter via Diffusion | CO2 [extracellular space] <=> CO2 [cytosol] | several | - | - | -
COBALTt5: cobalt transport in/out via permease (no H+) | Co2+ [cytosol] <=> Co2+ [extracellular space] | several | - | SPAR90_RS04290 or SPAR90_RS11315 | -
CYSabc: L-cysteine transport via ABC system | ATP [cytosol] + L-cysteine [extracellular space] + H2O [cytosol] => ADP [cytosol] + L-cysteine [cytosol] + H+ [cytosol] + phosphate [cytosol] | several | 3.6.3.21 | 760831.3.182_19.peg or 760831.3.640_19.peg | -
DAPabc: M-diaminopimelic acid ABC transport | meso-2,6-Diaminoheptanedioate [extracellular space] + ATP [cytosol] + H2O [cytosol] => meso-2,6-Diaminoheptanedioate [cytosol] + ADP [cytosol] + H+ [cytosol] + phosphate [cytosol] | several | - | - | -
DFDCYTDabc: Gemcitabine (2,2-difluorodeoxycytidine) Purine nucleoside ABC transporter | ATP [cytosol] + Gemcitabine [extracellular space] + H2O [cytosol] => ADP [cytosol] + Gemcitabine [cytosol] + H+ [cytosol] + phosphate [cytosol] | several | - | 760831.3.856_23.peg or 760831.3.857_24.peg or 760831.3.858_25.peg | -
DFDURIte: 2,2-Difluorodeoxyuridine export | 2,2-Difluorodeoxyuridine [cytosol] => 2,2-Difluorodeoxyuridine [extracellular space] | several | - | 760831.3.856_23.peg or 760831.3.857_24.peg or 760831.3.858_25.peg | -
ETOHt2r: ethanol reversible transport via proton symport | Ethanol [extracellular space] + H+ [extracellular space] <=> Ethanol [cytosol] + H+ [cytosol] | several | - | - | -
FE2abc: iron (II) transport via ABC system | ATP [cytosol] + Fe2+ [extracellular space] + H2O [cytosol] => ADP [cytosol] + Fe2+ [cytosol] + H+ [cytosol] + phosphate [cytosol] | several | - | - | -
FE3abc: iron (III) transport via ABC system | ATP [cytosol] + Fe3+ [extracellular space] + H2O [cytosol] => ADP [cytosol] + Fe3+ [cytosol] + H+ [cytosol] + phosphate [cytosol] | several | 3.6.3.30 | - | -
FOLABCCte: Folate Transport by ABCa11 | ATP [cytosol] + Folate [cytosol] + H2O [cytosol] => ADP [cytosol] + Folate [extracellular space] + H+ [cytosol] + phosphate [cytosol] | several | - | 760831.3.2152_27.peg | -
FORt: formate transport via diffusion | Formate [extracellular space] <=> Formate [cytosol] | several | - | - | -
FRUpts: D-fructose transport via PEP:Pyr PTS | D-Fructose [extracellular space] + Phosphoenolpyruvate [cytosol] => D-Fructose 1-phosphate [cytosol] + Pyruvate [cytosol] | several | - | (SPAR90_RS10655 or SPAR90_RS07475) and unknown gene and SPAR90_RS08825 and (SPAR90_RS10655 or SPAR90_RS07475) and (SPAR90_RS07475 or SPAR90_RS10655) | -
FRUt1r: Transport of D-Fructose via Uniport | D-Fructose [extracellular space] <=> D-Fructose [cytosol] | several | - | - | -
GALTpts: Galactitol transport via PEP:Pyr PTS | galactitol [extracellular space] + Phosphoenolpyruvate [cytosol] => Galactitol 1-phosphate [cytosol] + Pyruvate [cytosol] | several | - | unknown genes and SPAR90_RS08825 and unknown gene | -
GALabc: D-galactose transport via ABC system | ATP [cytosol] + D-Galactose [extracellular space] + H2O [cytosol] => ADP [cytosol] + D-Galactose [cytosol] + H+ [cytosol] + phosphate [cytosol] | several | 3.6.3.17 | - | -
GAMpts: D-glucosamine transport via PEP:Pyr PTS | D-Glucosamine [extracellular space] + Phosphoenolpyruvate [cytosol] => D-Glucosamine 6-phosphate [cytosol] + Pyruvate [cytosol] | several | - | SPAR90_RS08825 and unknown gene | -
GCALDt: Glycoaldehydye reversible transport | glycolaldehyde [extracellular space] <=> glycolaldehyde [cytosol] | several | - | - | -
GLCURt2r: glucuronate transport in via proton symport | D-glucuronate [extracellular space] + H+ [extracellular space] <=> D-glucuronate [cytosol] + H+ [cytosol] | several | - | - | -
GLCabc: D-glucose transport via ABC system | ATP [cytosol] + D-glucose [extracellular space] + H2O [cytosol] => ADP [cytosol] + D-glucose [cytosol] + H+ [cytosol] + phosphate [cytosol] | several | 3.6.3.17 | (SPAR90_RS11945 and (SPAR90_RS11935 or SPAR90_RS11465) and (SPAR90_RS11940 or SPAR90_RS03845)) or SPAR90_RS10495 | -
GLCpts: D-glucose transport via PEP:Pyr PTS | D-glucose [extracellular space] + Phosphoenolpyruvate [cytosol] => D-Glucose 6-phosphate [cytosol] + Pyruvate [cytosol] | several | - | unknown genes and SPAR90_RS08825 and unknown gene) or (SPAR90_RS06905 and SPAR90_RS06905) | -
GLUt2r: L-glutamate transport via proton symport, reversible | L-glutamate [extracellular space] + H+ [extracellular space] <=> L-glutamate [cytosol] + H+ [cytosol] | several | - | - | -
GLYASNabc: Glycyl-L-asparagine transport via ABC system | ATP [cytosol] + Glycyl-L-asparagine [extracellular space] + H2O [cytosol] => ADP [cytosol] + Glycyl-L-asparagine [cytosol] + H+ [cytosol] + phosphate [cytosol] | several | - | SPAR90_RS11895 or SPAR90_RS11905 or SPAR90_RS11900 or (SPAR90_RS07370 or SPAR90_RS10225 or SPAR90_RS11915 or SPAR90_RS14215 or SPAR90_RS05200) | -
GLYASPabc: Glycyl-L-aspartate transport via ABC system | ATP [cytosol] + Glycyl-L-aspartate [extracellular space] + H2O [cytosol] => ADP [cytosol] + Glycyl-L-aspartate [cytosol] + H+ [cytosol] + phosphate [cytosol] | several | - | SPAR90_RS11895 or SPAR90_RS11905 or SPAR90_RS11900 or (SPAR90_RS07370 or SPAR90_RS14215 or SPAR90_RS11915 or SPAR90_RS05200 or SPAR90_RS10225) | -
GLYBabc: Glycine betaine transport via ABC system | ATP [cytosol] + glycine betaine [extracellular space] + H2O [cytosol] => ADP [cytosol] + glycine betaine [cytosol] + H+ [cytosol] + phosphate [cytosol] | several | - | SPAR90_RS11750 or SPAR90_RS11745 | -
GLYCYSabc: Gly-Cys ABC transporter | ATP [cytosol] + Gly-Cys [extracellular space] + H2O [cytosol] => ADP [cytosol] + Gly-Cys [cytosol] + H+ [cytosol] + phosphate [cytosol] | several | - | SPAR90_RS11895 or SPAR90_RS11905 or SPAR90_RS11900 or (SPAR90_RS07370 or SPAR90_RS14215 or SPAR90_RS11915 or SPAR90_RS05200 or SPAR90_RS10225) | -
GLYCt: Glycerol Transport via Channel | Glycerol [cytosol] <=> Glycerol [extracellular space] | several | - | SPAR90_RS13585 | -
GLYGLNabc: Glycyl-L-glutamine transport via ABC system | ATP [cytosol] + Glycyl-L-glutamine [extracellular space] + H2O [cytosol] => ADP [cytosol] + Glycyl-L-glutamine [cytosol] + H+ [cytosol] + phosphate [cytosol] | several | - | SPAR90_RS11895 or SPAR90_RS11905 or SPAR90_RS11900 or (SPAR90_RS11915 or SPAR90_RS14215 or SPAR90_RS05200 or SPAR90_RS10225 or SPAR90_RS07370) | -
GLYGLUabc: Glycyl-L-glutamate transport via ABC system | ATP [cytosol] + Glycyl-L-glutamate [extracellular space] + H2O [cytosol] => ADP [cytosol] + Glycyl-L-glutamate [cytosol] + H+ [cytosol] + phosphate [cytosol] | several | - | SPAR90_RS11895 or SPAR90_RS11905 or SPAR90_RS11900 or (SPAR90_RS07370 or SPAR90_RS11915 or SPAR90_RS14215 or SPAR90_RS05200 or SPAR90_RS10225) | -
GLYLEUPEPT1tc: Transport of Glycylleucine by the Apical Pept1 Amino Acid Transporters | Glycylleucine [extracellular space] + H+ [extracellular space] => Glycylleucine [cytosol] + H+ [cytosol] | several | - | SPAR90_RS11895 or SPAR90_RS11905 or SPAR90_RS11900 or (SPAR90_RS14215 or SPAR90_RS11915 or SPAR90_RS05200 or SPAR90_RS10225 or SPAR90_RS07370) | -
GLYMETabc: Glycyl-L-methionine transport via ABC system | ATP [cytosol] + Glycyl-L-methionine [extracellular space] + H2O [cytosol] => ADP [cytosol] + Glycyl-L-methionine [cytosol] + H+ [cytosol] + phosphate [cytosol] | several | - | SPAR90_RS11895 or SPAR90_RS11905 or SPAR90_RS11900 or (SPAR90_RS10225 or SPAR90_RS14215 or SPAR90_RS05200 or SPAR90_RS11915 or SPAR90_RS07370) | -
GLYPHEabc: Glycyl-L-phenylalanine transport via ABC system | ATP [cytosol] + Glycylphenylalanine [extracellular space] + H2O [cytosol] => ADP [cytosol] + Glycylphenylalanine [cytosol] + H+ [cytosol] + phosphate [cytosol] | several | - | SPAR90_RS11895 or SPAR90_RS11905 or SPAR90_RS11900 or (SPAR90_RS14215 or SPAR90_RS11915 or SPAR90_RS05200 or SPAR90_RS10225 or SPAR90_RS07370) | -
GLYPROabc: Glycyl-L-proline transport via ABC system | ATP [cytosol] + Glycylproline [extracellular space] + H2O [cytosol] => ADP [cytosol] + Glycylproline [cytosol] + H+ [cytosol] + phosphate [cytosol] | several | - | SPAR90_RS11895 or SPAR90_RS11905 or SPAR90_RS11900 or (SPAR90_RS07370 or SPAR90_RS14215 or SPAR90_RS05200 or SPAR90_RS11915 or SPAR90_RS10225) | -
GLYTYRabc: Glycyl-L-tyrosine transport via ABC system | ATP [cytosol] + Glycyl-L-tyrosine [extracellular space] + H2O [cytosol] => ADP [cytosol] + Glycyl-L-tyrosine [cytosol] + H+ [cytosol] + phosphate [cytosol] | several | - | SPAR90_RS11895 or SPAR90_RS11905 or SPAR90_RS11900 or (SPAR90_RS10225 or SPAR90_RS05200 or SPAR90_RS14215 or SPAR90_RS11915 or SPAR90_RS07370) | -
H2Ot: H2O Transport via Diffusion | H2O [extracellular space] <=> H2O [cytosol] | several | - | - | -
H2St: h2s transport (diffusion) | Hydrogen sulfide [extracellular space] <=> Hydrogen sulfide [cytosol] | several | - | - | -
HEMEti: Heme transport via ABC system | ATP [cytosol] + H2O [cytosol] + Protoheme [extracellular space] => ADP [cytosol] + H+ [cytosol] + Protoheme [cytosol] + phosphate [cytosol] | several | 3.6.3.41 | - | -
HG2abc: Mercury (Hg+2) ABC transporter | ATP [cytosol] + H2O [cytosol] + Hg2+ [cytosol] => ADP [cytosol] + H+ [cytosol] + Hg2+ [extracellular space] + phosphate [cytosol] | several | - | SPAR90_RS13170 or SPAR90_RS06775 | -
HISt2r: L-histidine reversible transport via proton symport | H+ [extracellular space] + L-histidine [extracellular space] <=> H+ [cytosol] + L-histidine [cytosol] | several | - | - | -
HMPyrABC: Hydroxymethylpyrimidine transport via ABC | 4-Amino-5-hydroxymethyl-2-methylpyrimidine [extracellular space] + ATP [cytosol] + H2O [cytosol] => 4-Amino-5-hydroxymethyl-2-methylpyrimidine [cytosol] + ADP [cytosol] + H+ [cytosol] + phosphate [cytosol] | several | - | 760831.3.729_26.peg or 760831.3.730_29.peg or 760831.3.731_28.peg | -
ILEabc: L-isoleucine transport via ABC system | ATP [cytosol] + H2O [cytosol] + L-isoleucine [extracellular space] => ADP [cytosol] + H+ [cytosol] + L-isoleucine [cytosol] + phosphate [cytosol] | several | - | 760831.3.757_22.peg or 760831.3.759_23.peg or 760831.3.760_26.peg or 760831.3.761_25.peg or 760831.3.762_24.peg | -
ILEtec: Transport of L-Isoleucine  via Diffusion | L-isoleucine [extracellular space] <=> L-isoleucine [cytosol] | several | - | 760831.3.180_29.peg | -
ILEt2: L isoleucine transport in via proton symport | H+ [extracellular space] + L-isoleucine [extracellular space] => H+ [cytosol] + L-isoleucine [cytosol] | several | - | SPAR90_RS06335 | -
ILEt4: Transport of L-Isoleucine  via Sodium Symport | L-isoleucine [extracellular space] + Sodium [extracellular space] => L-isoleucine [cytosol] + Sodium [cytosol] | several | - | 760831.3.646_27.peg | -
INULINabc: Inulin import through ABC transport system | ATP [cytosol] + H2O [cytosol] + Chicory inulin [extracellular space] => ADP [cytosol] + H+ [cytosol] + Chicory inulin [cytosol] + phosphate [cytosol] | several | - | - | -
LACpts: Lactose transport via PEP:Pyr PTS | Lactose [extracellular space] + Phosphoenolpyruvate [cytosol] => Lactose 6-phosphate [cytosol] + Pyruvate [cytosol] | several | 2.8.3.1 | (SPAR90_RS08860 or SPAR90_RS05685) or (SPAR90_RS08865 or SPAR90_RS05675) or (SPAR90_RS08860 or SPAR90_RS05685) | -
LEUabc: L-leucine transport via ABC system | ATP [cytosol] + H2O [cytosol] + L-leucine [extracellular space] => ADP [cytosol] + H+ [cytosol] + L-leucine [cytosol] + phosphate [cytosol] | several | - | 760831.3.757_22.peg or 760831.3.759_23.peg or 760831.3.760_26.peg or 760831.3.761_25.peg or 760831.3.762_24.peg | -
LEUt2r: L-leucine reversible transport via proton symport | H+ [extracellular space] + L-leucine [extracellular space] <=> H+ [cytosol] + L-leucine [cytosol] | several | - | SPAR90_RS06335 | -
LEUt4: Transport of L-Leucine via Sodium Symport | L-leucine [extracellular space] + Sodium [extracellular space] => L-leucine [cytosol] + Sodium [cytosol] | several | - | 760831.3.646_27.peg | -
LYSt2r: L-lysine reversible transport via proton symport | H+ [extracellular space] + L-lysine [extracellular space] <=> H+ [cytosol] + L-lysine [cytosol] | several | - | 760831.3.483_23.peg or 760831.3.484_27.peg | -
L_LACt2r: L-Lactate Reversible Transport via Proton Symport | H+ [extracellular space] + L-lactate [extracellular space] <=> H+ [cytosol] + L-lactate [cytosol] | several | - | - | -
MALTHXabc: maltohexaose transport via ABC system | ATP [cytosol] + H2O [cytosol] + Maltohexaose [extracellular space] => ADP [cytosol] + H+ [cytosol] + Maltohexaose [cytosol] + phosphate [cytosol] | several | - | SPAR90_RS13205 or SPAR90_RS13210 or SPAR90_RS13200 | -
MALTTRabc: Maltotriose transport via ABC system | ATP [cytosol] + H2O [cytosol] + maltotriose [extracellular space] => ADP [cytosol] + H+ [cytosol] + maltotriose [cytosol] + phosphate [cytosol] | several | 3.6.3 | SPAR90_RS13205 and SPAR90_RS13200 and unknown gene and SPAR90_RS13210 | -
MALTabc: maltose transport via ABC system | ATP [cytosol] + H2O [cytosol] + Maltose [extracellular space] => ADP [cytosol] + H+ [cytosol] + Maltose [cytosol] + phosphate [cytosol] | several | 3.6.3.19 | (SPAR90_RS11945 and (SPAR90_RS11935 or SPAR90_RS11465) and (SPAR90_RS11940 or SPAR90_RS03845)) or SPAR90_RS10495 or (SPAR90_RS13210 and SPAR90_RS13205 and SPAR90_RS13200) | -
MALTpts: maltose transport via PEP:Pyr PTS | Maltose [extracellular space] + Phosphoenolpyruvate [cytosol] => Maltose 6-phosphate [cytosol] + Pyruvate [cytosol] | several | - | SPAR90_RS08825 and unknown gene and SPAR90_RS06905 and SPAR90_RS06905 | -
MANTRabc: mannotriose transport via ABC transporter | ATP [cytosol] + H2O [cytosol] + mannotriose (beta-1,4) [extracellular space] => ADP [cytosol] + H+ [cytosol] + mannotriose (beta-1,4) [cytosol] + phosphate [cytosol] | several | - | - | -
MANpts: D-mannose transport via PEP:Pyr PTS | D-Mannose [extracellular space] + Phosphoenolpyruvate [cytosol] => D-Mannose 6-phosphate [cytosol] + Pyruvate [cytosol] | several | - | (SPAR90_RS04805 or SPAR90_RS13470) or (SPAR90_RS04815 and (SPAR90_RS13475 or SPAR90_RS04810) and unknown gene and SPAR90_RS04815 and SPAR90_RS08825) | -
METALAabc: L-methionyl-L-alanine transport via ABC system | ATP [cytosol] + H2O [cytosol] + L-methionyl-L-alanine [extracellular space] => ADP [cytosol] + H+ [cytosol] + L-methionyl-L-alanine [cytosol] + phosphate [cytosol] | several | - | SPAR90_RS11895 or SPAR90_RS11905 or SPAR90_RS11900 or (SPAR90_RS07370 or SPAR90_RS05200 or SPAR90_RS14215 or SPAR90_RS11915 or SPAR90_RS10225) | -
METDabc: D-methionine transport via ABC system | ATP [cytosol] + H2O [cytosol] + D-Methionine [extracellular space] => ADP [cytosol] + H+ [cytosol] + D-Methionine [cytosol] + phosphate [cytosol] | several | - | SPAR90_RS04190 and unknown gene and SPAR90_RS04175 | -
METSOX1abc: L-methionine S-oxide transport via ABC system | ATP [cytosol] + H2O [cytosol] + L-Methionine Sulfoxide [extracellular space] => ADP [cytosol] + H+ [cytosol] + L-Methionine Sulfoxide [cytosol] + phosphate [cytosol] | several | - | SPAR90_RS04190 and unknown gene and SPAR90_RS04175 | -
METSOX2abc: L-methionine R-oxide transport via ABC system | ATP [cytosol] + H2O [cytosol] + L-methionine-R-sulfoxide [extracellular space] => ADP [cytosol] + H+ [cytosol] + L-methionine-R-sulfoxide [cytosol] + phosphate [cytosol] | several | - | SPAR90_RS04175 and SPAR90_RS04190 and unknown gene | -
METabc: L-methionine transport via ABC system | ATP [cytosol] + H2O [cytosol] + L-methionine [extracellular space] => ADP [cytosol] + H+ [cytosol] + L-methionine [cytosol] + phosphate [cytosol] | several | - | 760831.3.183_25.peg or 760831.3.186_24.peg or 760831.3.1904_23.peg or 760831.3.516_26.peg or 760831.3.518_27.peg or 760831.3.519_28.peg | -
MK7te: Menaquinone secretion (menaquinone 7) | Menaquinone 7 [extracellular space] => Menaquinone 7 [cytosol] | several | - | - | -
MNLpts: mannitol transport via PEP:Pyr PTS | D-Mannitol [extracellular space] + Phosphoenolpyruvate [cytosol] => D-Mannitol 1-phosphate [cytosol] + Pyruvate [cytosol] | several | - | unknown genes and SPAR90_RS08825 | -
MNabc: manganese transport via ABC system | ATP [cytosol] + H2O [cytosol] + Mn2+ [extracellular space] => ADP [cytosol] + H+ [cytosol] + Mn2+ [cytosol] + phosphate [cytosol] | several | 3.6.3.35 | SPAR90_RS10820 and SPAR90_RS10810 and unknown gene and SPAR90_RS10815 | -
NACabc: Nicotinic acid transport in via ABC transporter | ATP [cytosol] + H2O [cytosol] + Nicotinate [extracellular space] => ADP [cytosol] + H+ [cytosol] + Nicotinate [cytosol] + phosphate [cytosol] | several | - | 760831.3.1214.peg | -
NAt3_1: Sodium Proton Antiporter (H:Na Is 1:1) | H+ [extracellular space] + Sodium [cytosol] <=> H+ [cytosol] + Sodium [extracellular space] | several | - | SPAR90_RS06455 or (SPAR90_RS06455 and unknown gene) | -
NCAMt2r: Nicotinamide transport by proton symport reversible | H+ [cytosol] + Nicotinamide [cytosol] <=> H+ [extracellular space] + Nicotinamide [extracellular space] | several | - | - | -
NH4tb: Transport of Ammonium ion | Ammonium [extracellular space] <=> Ammonium [cytosol] | several | 3.2.1.18 | - | -
NMNP: NMN permease | NMN [extracellular space] => NMN [cytosol] | several | - | 760831.3.1769_8.peg | -
O2t5i: O2 transport in via diffusion | O2 [extracellular space] => O2 [cytosol] | several | - | - | -
PBt: Lead (Pb+2) ABC transporter | ATP [cytosol] + H2O [cytosol] + Lead [cytosol] => ADP [cytosol] + H+ [cytosol] + Lead [extracellular space] + phosphate [cytosol] | several | - | SPAR90_RS13170 or SPAR90_RS06775 | -
PIabc: phosphate transport via ABC system | ATP [cytosol] + H2O [cytosol] + phosphate [extracellular space] => ADP [cytosol] + H+ [cytosol] + 2 phosphate [cytosol] | several | 3.6.3.27 | (SPAR90_RS09635 or SPAR90_RS09630 or SPAR90_RS13105) and (SPAR90_RS13095 or SPAR90_RS09645) and (SPAR90_RS09640 or SPAR90_RS13100) and (SPAR90_RS09650 or SPAR90_RS13090) | -
PIt7ir | 3 Sodium [extracellular space] + phosphate [extracellular space] => 3 Sodium [cytosol] + phosphate [cytosol] | several | - | SPAR90_RS05760 | -
PNTOabc: Pantothenate transport via ECF transporter | ATP [cytosol] + H2O [cytosol] + (R)-Pantothenate [extracellular space] => ADP [cytosol] + H+ [cytosol] + phosphate [cytosol] + (R)-Pantothenate [cytosol] | several | - | - | -
PROabc: L-proline transport via ABC system | ATP [cytosol] + H2O [cytosol] + L-proline [extracellular space] => ADP [cytosol] + H+ [cytosol] + phosphate [cytosol] + L-proline [cytosol] | several | - | SPAR90_RS11750 or SPAR90_RS11745 | -
PTRCabc: Putrescine-ABC transport | ATP [cytosol] + H2O [cytosol] + Putrescine [extracellular space] => ADP [cytosol] + H+ [cytosol] + phosphate [cytosol] + Putrescine [cytosol] | several | 3.6.3.31 | unknown gene and SPAR90_RS09585 and unknown gene and SPAR90_RS09595 and SPAR90_RS09590 and unknown gene and SPAR90_RS09580 | -
PYDXNabc: Pyridoxine transport via ECF transporter | ATP [cytosol] + H2O [cytosol] + Pyridoxine [extracellular space] => ADP [cytosol] + H+ [cytosol] + phosphate [cytosol] + Pyridoxine [cytosol] | several | - | 760831.3.1525_18.peg | -
Q8abc: Ubiquinone-8 uptake via ABC transporter | ATP [cytosol] + H2O [cytosol] + Ubiquinone-8 [extracellular space] => ADP [cytosol] + H+ [cytosol] + phosphate [cytosol] + Ubiquinone-8 [cytosol] | several | - | - | -
RAFFabc: raffinose transport via ABC system (import) | ATP [cytosol] + H2O [cytosol] + Raffinose [extracellular space] => ADP [cytosol] + H+ [cytosol] + phosphate [cytosol] + Raffinose [cytosol] | several | - | - | -
RIBFLVt2r: riboflavin transport in via proton symport reversible | H+ [extracellular space] + Riboflavin [extracellular space] <=> H+ [cytosol] + Riboflavin [cytosol] | several | - | SPAR90_RS05730 | -
SALCpts: salicin transport via PEP:Pyr PTS | Phosphoenolpyruvate [cytosol] + Salicin [extracellular space] => Pyruvate [cytosol] + Salicin 6-phosphate [cytosol] | several | - | unknown genes and SPAR90_RS08825 and unknown gene | -
SBTpts: D sorbitol transport via PEPPyr PTS | Phosphoenolpyruvate [cytosol] + D-glucitol [extracellular space] => Pyruvate [cytosol] + D-Sorbitol 6-phosphate [cytosol] | several | - | SPAR90_RS08825 and unknown genes | -
SO4t2: sulfate transport in via proton symport | H+ [extracellular space] + sulfate [extracellular space] <=> H+ [cytosol] + sulfate [cytosol] | several | - | - | -
SPMDabc: spermidine transport via ABC system | ATP [cytosol] + H2O [cytosol] + Spermidine [extracellular space] => ADP [cytosol] + H+ [cytosol] + phosphate [cytosol] + Spermidine [cytosol] | several | 3.6.3.31 | SPAR90_RS09580 and unknown gene and SPAR90_RS09590 and SPAR90_RS09595 and unknown gene and SPAR90_RS09585 and unknown gene | -
STYSabc: stachyose transport via ABC system (import) | ATP [cytosol] + H2O [cytosol] + Stachyose [extracellular space] => ADP [cytosol] + H+ [cytosol] + phosphate [cytosol] + Stachyose [cytosol] | several | - | - | -
SUCCt2r: succinate transport via proton symport | H+ [extracellular space] + Succinate [extracellular space] <=> H+ [cytosol] + Succinate [cytosol] | several | - | - | -
SUCpts: sucrose transport via PEP:Pyr PTS | Phosphoenolpyruvate [cytosol] + Sucrose [extracellular space] => Pyruvate [cytosol] + Sucrose 6-phosphate [cytosol] | several | 2.7.1.69 | SPAR90_RS11190 and SPAR90_RS11190 and SPAR90_RS08825 and unknown gene | -
THMabc: thiamine transport via ABC system | ATP [cytosol] + H2O [cytosol] + Thiamin [extracellular space] => ADP [cytosol] + H+ [cytosol] + phosphate [cytosol] + Thiamin [cytosol] | several | - | 760831.3.2129_25.peg or 760831.3.2130_43.peg or 760831.3.2131_44.peg | -
THRt2r: L-threonine reversible transport via proton symport | H+ [extracellular space] + L-threonine [extracellular space] <=> H+ [cytosol] + L-threonine [cytosol] | several | - | - | -
TMAOt2r: Trimethylamine N-oxide transport via proton symport, reversible | H+ [extracellular space] + Trimethylamine N-oxide [extracellular space] <=> H+ [cytosol] + Trimethylamine N-oxide [cytosol] | several | - | - | -
TMAt2r: Trimethylamine transport via proton symport, reversible | H+ [extracellular space] + trimethylamine [extracellular space] <=> H+ [cytosol] + trimethylamine [cytosol] | several | - | - | -
TREpts: trehalose transport via PEP:Pyr PTS | Phosphoenolpyruvate [cytosol] + Trehalose [extracellular space] => Pyruvate [cytosol] + alpha,alpha-Trehalose 6-phosphate [cytosol] | several | 2.7.1.69 | SPAR90_RS11860 and unknown gene and SPAR90_RS08825 and SPAR90_RS11860 | -
URAt2: uracil transport in via proton symport | H+ [extracellular space] + uracil [extracellular space] => H+ [cytosol] + uracil [cytosol] | several | - | SPAR90_RS09320 | -
VALabc: L-valine transport via ABC system | ATP [cytosol] + H2O [cytosol] + L-valine [extracellular space] => ADP [cytosol] + H+ [cytosol] + phosphate [cytosol] + L-valine [cytosol] | several | - | 760831.3.757_22.peg or 760831.3.759_23.peg or 760831.3.760_26.peg or 760831.3.761_25.peg or 760831.3.762_24.peg | -
VALtec: L-Valine Transport via Diffusion (Extracellular to Cytosol) | L-valine [extracellular space] <=> L-valine [cytosol] | several | - | 760831.3.180_29.peg | -
VALt2: L valine transport in via proton symport | H+ [extracellular space] + L-valine [extracellular space] => H+ [cytosol] + L-valine [cytosol] | several | - | SPAR90_RS06335 | -
VALt4: L-Valine Transport in via Sodium Symport | Sodium [extracellular space] + L-valine [extracellular space] => Sodium [cytosol] + L-valine [cytosol] | several | - | 760831.3.646_27.peg | -
XANt2: xanthine transport in via proton symport | H+ [extracellular space] + Xanthine [extracellular space] => H+ [cytosol] + Xanthine [cytosol] | several | - | 760831.3.1757.peg | -
XYLabc: D-xylose transport via ABC system | ATP [cytosol] + H2O [cytosol] + aldehydo-D-xylose [extracellular space] => ADP [cytosol] + H+ [cytosol] + phosphate [cytosol] + aldehydo-D-xylose [cytosol] | several | - | - | -
r1421: Free Diffusion | formaldehyde [extracellular space] <=> formaldehyde [cytosol] | several | - | - | -
r2137: Major Facilitator(MFS) TCDB:2.A.1.14.6 | Chloride [extracellular space] <=> Chloride [cytosol] | several | - | - | -
t7ACZP: 7-Aminoclonazepam transport, reversible, hypothetical reaction | 7-Aminoclonazepam [extracellular space] <=> 7-Aminoclonazepam [cytosol] | several | - | - | -
tANZP: 7-Amino Nitrozepam transport, reversible, hypothetical reaction | 7-Amino Nitrozepam [extracellular space] <=> 7-Amino Nitrozepam [cytosol] | several | - | - | -
tCAP: Chloramphenicol transport, reversible, hypothetical reaction | Chloramphenicol [extracellular space] <=> Chloramphenicol [cytosol] | several | - | - | -
tCZP: Clonazepam transport, reversible, hypothetical reaction | Clonazepam [extracellular space] <=> Clonazepam [cytosol] | several | - | - | -
tNCAP: Nitrosochloramphenicol transport, reversible, hypothetical reaction | Nitrosochloramphenicol [extracellular space] <=> Nitrosochloramphenicol [cytosol] | several | - | - | -
tNZP: Nitrazepam transport, reversible, hypothetical reaction | Nitrazepam, Benzalin, Neozepam [extracellular space] <=> Nitrazepam, Benzalin, Neozepam [cytosol] | several | - | - | -
Cuabc: Copper transport via ABC system | ATP [cytosol] + Cu2+ [extracellular space] + H2O [cytosol] => ADP [cytosol] + Cu2+ [cytosol] + H+ [cytosol] + phosphate [cytosol] | several | 3.6.3.4 | SPAR90_RS06775 or SPAR90_RS13170 | -
Cut1: Copper export via ATPase | ATP [cytosol] + Cu2+ [cytosol] + H2O [cytosol] => ADP [cytosol] + Cu2+ [extracellular space] + H+ [cytosol] + phosphate [cytosol] | several | 3.6.3, 3.6.3.4 | SPAR90_RS13170 or SPAR90_RS06775 | -
MG2abc: magnesium transport via ABC system | ATP [cytosol] + H2O [cytosol] + magnesium [extracellular space] => ADP [cytosol] + H+ [cytosol] + magnesium [cytosol] + phosphate [cytosol] | several | 3.6.3.2 | - | -
MGt5: magnesium transport in/out via permease (no H+) | magnesium [cytosol] <=> magnesium [extracellular space] | several | - | SPAR90_RS11315 or SPAR90_RS04290 | -

Genes: SPAR90_RS08825, SPAR90_RS11895, SPAR90_RS11905, SPAR90_RS11900, SPAR90_RS11915, SPAR90_RS14215, SPAR90_RS05200, SPAR90_RS10225, SPAR90_RS07370, SPAR90_RS11935, SPAR90_RS11465, SPAR90_RS11940, SPAR90_RS03845, SPAR90_RS11945, SPAR90_RS10495, 760831.3.1410_16.peg, SPAR90_RS13170, SPAR90_RS06775, SPAR90_RS11730, SPAR90_RS04955, SPAR90_RS04645, SPAR90_RS12900, SPAR90_RS04965, SPAR90_RS12890, SPAR90_RS04655, SPAR90_RS05665, SPAR90_RS04650, SPAR90_RS04945, SPAR90_RS12895, SPAR90_RS04290, SPAR90_RS11315, 760831.3.182_19.peg, 760831.3.640_19.peg, 760831.3.856_23.peg, 760831.3.857_24.peg, 760831.3.858_25.peg, 760831.3.2152_27.peg, SPAR90_RS10655, SPAR90_RS07475, SPAR90_RS06905, SPAR90_RS11750, SPAR90_RS11745, SPAR90_RS13585, 760831.3.729_26.peg, 760831.3.730_29.peg, 760831.3.731_28.peg, 760831.3.757_22.peg, 760831.3.759_23.peg, 760831.3.760_26.peg, 760831.3.761_25.peg, 760831.3.762_24.peg, SPAR90_RS06335, 760831.3.646_27.peg, 760831.3.180_29.peg, SPAR90_RS03785, SPAR90_RS05690, SPAR90_RS03790, SPAR90_RS05695, SPAR90_RS08860, SPAR90_RS05685, SPAR90_RS08865, SPAR90_RS05675, 760831.3.483_23.peg, 760831.3.484_27.peg, SPAR90_RS13205, SPAR90_RS13210, SPAR90_RS13200, SPAR90_RS04805, SPAR90_RS13470, SPAR90_RS04815, SPAR90_RS13475, SPAR90_RS04810, SPAR90_RS04190, SPAR90_RS04175, 760831.3.183_25.peg, 760831.3.186_24.peg, 760831.3.1904_23.peg, 760831.3.516_26.peg, 760831.3.518_27.peg, 760831.3.519_28.peg, SPAR90_RS10820, SPAR90_RS10810, SPAR90_RS10815, 760831.3.1214.peg, SPAR90_RS06455, 760831.3.1769_8.peg, SPAR90_RS09635, SPAR90_RS09630, SPAR90_RS13105, SPAR90_RS13095, SPAR90_RS09645, SPAR90_RS09640, SPAR90_RS13100, SPAR90_RS09650, SPAR90_RS13090, SPAR90_RS05760, SPAR90_RS09585, SPAR90_RS09595, SPAR90_RS09590, SPAR90_RS09580, 760831.3.1525_18.peg, SPAR90_RS05730, SPAR90_RS11190, 760831.3.2129_25.peg, 760831.3.2130_43.peg, 760831.3.2131_44.peg, SPAR90_RS11860, SPAR90_RS09320, 760831.3.1757.peg, SPAR90_RS13515, SPAR90_RS13520, 760831.3.2079.peg